Nucleotide sugar metabolism in Klebsiella pneumoniae subsp pneumoniae ST258 490
Subsystem of AGORA2 Klebsiella pneumoniae subsp pneumoniae ST258 490, a genome-scale metabolic model of Klebsiella pneumoniae subsp pneumoniae ST258 490, version 2.01. It holds 6 reactions and 17 genes.
Reactions are grouped by the subsystem they have in other AGORA2 strains.

1. GTP:alpha-D-glucose-1-phosphate guanylyltransferase
   D-Glucose 1-phosphate + GTP + H+ -> GDP-glucose + Diphosphate  (cytoplasm)
   Genes: B333_RS0108835 or WP_002898180.1

2. CDP-3,6-dideoxy-D-glucose 2-epimerase
   CDP-3,6-dideoxy-D-glucose <-> CDP-3,6-dideoxy-D-mannose  (cytoplasm)
   Genes: WP_002883297.1 or B333_RS0112125

3. ADP:glucose-1-phosphate adenylyltransferase
   ADP + D-Glucose 1-phosphate + H+ <-> ADP alpha-D-glucoside(2-) + phosphate  (cytoplasm)
   Genes: WP_002915159.1

4. Glucose-1-Phosphate Thymidylyltransferase, EC 2.7.7.24
   dTTP + D-Glucose 1-phosphate + H+ -> dTDP-glucose(2-) + Diphosphate  (cytoplasm)
   Genes: B333_RS0100160 or WP_004152486.1 or WP_002883307.1 or B333_RS0112140

5. DTDPglucose 4, 6-Dehydratase, EC 4.2.1.46
   dTDP-glucose(2-) -> dTDP-4-dehydro-6-deoxy-alpha-D-glucose(2-) + H2O  (cytoplasm)
   Genes: B333_RS0112135 or WP_002883303.1 or B333_RS0100120 or B333_RS0100165 or B333_RS0100140 or WP_004152487.1

6. ATP:D-ribose-5-phosphate 1-phosphotransferase
   ATP + alpha-D-Ribose 5-phosphate <-> ADP + H+ + D-Ribose 1,5-bisphosphate  (cytoplasm)
   Genes: WP_002910100.1 or B333_RS0114170